Nucleotide salvage pathway in Bifidobacterium longum DJO10A
Subsystem of AGORA 1.03 Bifidobacterium longum DJO10A, a genome-scale metabolic model of Bifidobacterium longum DJO10A. It holds 4 reactions and 3 genes.

1. Adenine Phosphoribosyltransferase, EC 2.4.2.7, 2.4.2.8
   Adenine + 5-Phospho-alpha-D-ribose 1-diphosphate → AMP + Diphosphate  (cytosol)
   Genes: 6666666.58915.peg.481

2. Guanine Phosphoribosyltransferase, EC 2.4.2.22, 2.4.2.7, 2.4.2.8
   Guanine + 5-Phospho-alpha-D-ribose 1-diphosphate → GMP + Diphosphate  (cytosol)
   Genes: 6666666.58915.peg.1906

3. Hypoxanthine Phosphoribosyltransferase (Hypoxanthine), EC 2.4.2.8
   Hypoxanthine + 5-Phospho-alpha-D-ribose 1-diphosphate → IMP + Diphosphate  (cytosol)
   Genes: 6666666.58915.peg.1906

4. uracil phosphoribosyltransferase, EC 2.4.2.9
   5-Phospho-alpha-D-ribose 1-diphosphate + uracil → Diphosphate + UMP  (cytosol)
   Genes: 6666666.58915.peg.1642